Model Exported from COBRA Toolbox (linnsandvik/Supplementary-data-Master-thesis): Macromolecular Synthesis (part 3 of 6)
Organism: Bacillus subtilis subsp. subtilis str. 168
1742 reactions and 1146 genes.

536. (R)-Acetoin racemase
   C00810 <=> C01769  (cytoplasm)

537. T00003
   C00003 + cpd16500 <=> C00080 + C00004 + C01769  (cytoplasm)

538. 2-Acetolactate carboxy-lyase
   C00080 + C00900 => C00011 + C00810  (cytoplasm)
   Genes: alsD

539. Acetoin dehydrogenase, EC 2.3.1.190
   C00003 + C00010 + C00810 => C00080 + C00004 + C00024 + C00084  (cytoplasm)
   Genes: acoA and acoB and acoC and acoL

540. serine O-acetyltransferase
   C00065 + C00024 => C00010 + C00979  (cytoplasm)
   Genes: cysE

541. myristoyl-CoA:acetylCoA C-myristoyltransferase
   C00024 + C02593 <=> C00010 + C05259  (cytoplasm)
   Genes: fadA or yhfS or mmgA

542. (S)-3-Hydroxyhexadecanoyl-CoA:NAD+ oxidoreductase
   C00003 + C05258 <=> C00080 + C00004 + C05259  (cytoplasm)
   Genes: fadN

543. L-Histidinol:NAD+ oxidoreductase
   C00003 + C00860 <=> C00080 + C00004 + C01929  (cytoplasm)
   Genes: hisD

544. 2,3-Dihydroxy-3-methylbutanoate:NADP+ oxidoreductase (isomerizing)
   C00080 + C00005 + C00900 => C00006 + C04039  (cytoplasm)
   Genes: ilvC

545. (R)-2,3-Dihydroxy-3-methylbutanoate:NADP+ oxidoreductase
   C00006 + C04039 <=> C00080 + C00005 + C04181  (cytoplasm)
   Genes: ilvC

546. UDP-N-acetylmuramate:NADP+ oxidoreductase
   C00080 + C00005 + C04631 => C00006 + C01050  (cytoplasm)
   Genes: murB

547. NADPH:protein-disulfide oxidoreductase
   C00006 + C02315 <=> C00080 + C00005 + C02582  (cytoplasm)

548. S-Adenosyl-L-methionine:uroporphyrin-III C-methyltransferase
   2 C00019 + C01051 <=> 2 C00080 + 2 C00021 + C02463  (cytoplasm)
   Genes: nasF or sumT

549. 4-O-succinyl-L-homoserine:L-cysteine S-(3-amino-3-carboxypropyl)transferase
   C00080 + C00042 + C02291 <=> C00097 + C01118  (cytoplasm)
   Genes: metI

550. L-Cysteine:tRNA(Cys) ligase (AMP-forming)
   C00002 + C00097 + C01639 => C00013 + C00020 + C03125  (cytoplasm)
   Genes: cysS

551. anteisopentadecanoyl-phosphatidate cytidylyltransferase, EC 2.7.7.41
   C00063 + cpd15681 <=> C00013 + cpd15687  (cytoplasm)
   Genes: cdsA

552. anteisopentadecanoyl-CDPdiacylglycerol-serine O-phosphatidyltransferase, EC 2.7.8.8
   C00065 + cpd15687 => C00080 + C00055 + cpd15693  (cytoplasm)
   Genes: pssA

553. N-[(R)-4'-Phosphopantothenoyl]-L-cysteine carboxy-lyase
   C00080 + C04352 => C00011 + C01134  (cytoplasm)
   Genes: coaBC

554. 3-Hydroxyphenylacetate,NADH:oxygen oxidoreductase (3-hydroxylating)
   C00080 + C00007 + C00004 + C05593 => C00001 + C00003 + C01161  (cytoplasm)
   Genes: yoaI

555. 2-Methylcitrate oxaloacetate-lyase
   C00001 + C00036 + C00100 => C00080 + C00010 + C02225  (cytoplasm)
   Genes: mmgD

556. 2-Hydroxybutane-1,2,3-tricarboxylate hydro-lyase
   C02225 <=> C00001 + C04225  (cytoplasm)
   Genes: mmgE

557. O-Succinyl-L-homoserine succinate-lyase (adding cysteine)
   C00001 + C01118 => C00080 + C00014 + C00042 + C00109  (cytoplasm)
   Genes: metI

558. rxn00734
   C00009 + 2 C00080 + 0.5 C00007 + C00109 => C00001 + C00011 + C02876  (cytoplasm)

559. L-Cystathionine Lysteine-lyase (deaminating)
   C00001 + C02291 => C00014 + C00097 + C00109  (cytoplasm)
   Genes: mccB

560. L-cysteine:[ThiI] sulfurtransferase
   C00097 + C15811 => C00041 + C15812  (cytoplasm)
   Genes: iscSA or nifS or iscSB

561. L-Alanine racemase
   C00041 <=> C00133  (cytoplasm)
   Genes: (alrA and alrB) or alrA

562. D-Alanine:2-oxoglutarate aminotransferase
   C00026 + C00133 => C00022 + C00217  (cytoplasm)
   Genes: dat

563. D-glutamate transport in via proton symport
   C00080 [extracellular] + C00217 [extracellular] <=> C00080 [cytoplasm] + C00217 [cytoplasm]

564. Nicotinate-nucleotide:pyrophosphate phosphoribosyltransferase
   2 C00080 + C00119 + C03722 => C00013 + C00011 + C01185  (cytoplasm)
   Genes: nadC

565. ATP:nicotinamide-nucleotide adenylyltransferase
   C00002 + C01185 => C00013 + C00857  (cytoplasm)
   Genes: nadD

566. isohexadecanoyl-phosphatidate cytidylyltransferase, EC 2.7.7.41
   C00063 + cpd15682 <=> C00013 + cpd15688  (cytoplasm)
   Genes: cdsA

567. isohexadecanoyl-CDPdiacylglycerol-serine O-phosphatidyltransferase, EC 2.7.8.8
   C00065 + cpd15688 => C00080 + C00055 + cpd15694  (cytoplasm)
   Genes: pssA

568. Phosphoenolpyruvate:3-phosphoshikimate
   C00074 + C03175 <=> C00009 + C00080 + C01269  (cytoplasm)
   Genes: aroA

569. 5-O-(1-Carboxyvinyl)-3-phosphoshikimate phosphate-lyase
   C01269 => C00009 + C00080 + C00251  (cytoplasm)
   Genes: aroF

570. Chorismate pyruvate-lyase (amino-accepting)
   C00064 + C00251 => C00080 + C00022 + C00025 + C00108  (cytoplasm)
   Genes: pabA and trpE

571. rxn02527
   C00080 + C00004 + C01412 <=> C00003 + C06142  (cytoplasm)
   Genes: bdhK and bdhJ

572. (S)-Malate:NADP+ oxidoreductase(oxaloacetate-decarboxylating)
   C00003 + C00149 => C00011 + C00022 + C00004  (cytoplasm)
   Genes: mleA or maeC or maeA

573. NADH:protein-disulfide oxidoreductase
   C00003 + C02315 <=> C00080 + C00004 + C02582  (cytoplasm)

574. L-2-amino-3-oxobutanoate decarboxylation (spontaneous)
   C00080 + C03508 => C00011 + C01888  (cytoplasm)

575. gamma-Glutamyl-beta-aminopropiononitrile amidohydrolase
   C00080 + C00025 + C02512 => C00001 + C00011 + C06114  (cytoplasm)
   Genes: ggt

576. sn-Glycero-3-phosphocholine glycerophosphohydrolase
   C00001 + C00670 <=> C00093 + C00114  (cytoplasm)
   Genes: yhdW or glpQA or glpQ

577. ATP:choline phosphotransferase
   C00002 + C00114 => C00008 + C00588  (cytoplasm)

578. Phosphoryl Choline transport in via proton symport
   C00080 [extracellular] + C00588 [extracellular] <=> C00080 [cytoplasm] + C00588 [cytoplasm]

579. O-Succinylbenzoate:CoA ligase (AMP-forming)
   C00080 + C00002 + C00010 + C02730 => C00013 + C00020 + C03160  (cytoplasm)
   Genes: menE

580. rxn05024
   C00080 + C03160 => C00001 + C15547  (cytoplasm)
   Genes: menB

581. rxn05023
   C00001 + C15547 => C00080 + C00010 + C03657  (cytoplasm)
   Genes: yugF or menH

582. DHNAOT7
   C00003 + C04216 + C03657 => C00013 + C00011 + C00004 + C05818  (cytoplasm)
   Genes: menA

583. AMMQT7
   C00005 + C00019 + C05818 => C00006 + C00021 + C00828  (cytoplasm)
   Genes: menG

584. L-glutamate-semialdehyde: NADP+
   C00080 + C00005 + C02987 <=> C00006 + C03741 + C01641  (cytoplasm)
   Genes: hemA

585. 2,3,4,5-Tetrahydrodipicolinate:NADP+ oxidoreductase
   C00006 + C03972 <=> C00080 + C00005 + C03340  (cytoplasm)
   Genes: dapB

586. Imidazole acetaldehyde:NAD+ oxidoreductase
   C00001 + C00003 + C05130 <=> 2 C00080 + C00004 + C02835  (cytoplasm)
   Genes: vdhT or ywdH or aldX or aldY or dhaS

587. 3-Isopropylmalate:NAD+ oxidoreductase
   C00003 + C04411 <=> C00080 + C00004 + C04236  (cytoplasm)
   Genes: leuB

588. Butyryl-[acyl-carrier protein]:malonyl-CoA
   C00080 + C00004 + C04246 => C00003 + C05745  (cytoplasm)
   Genes: fabI or yrpB

589. butyryl-[acyl-carrier protein]:malonyl-[acyl-carrier-protein]
   C00080 + C01209 + C05745 => C00011 + C00229 + C05746  (cytoplasm)
   Genes: (fabHA and fabF) or (fabHB and fabF)

590. (3R)-3-Hydroxyhexanoyl-[acyl-carrier-protein]:NADP+ oxidoreductase
   C00006 + C05747 <=> C00080 + C00005 + C05746  (cytoplasm)
   Genes: fabG or efpI or ytkK

591. Butyryl-[acyl-carrier protein]:malonyl-CoA
   C00080 + C00005 + C04246 => C00006 + C05745  (cytoplasm)
   Genes: fabL

592. (3R)-3-Hydroxydecanoyl-[acyl-carrier-protein]:NADP+ oxidoreductase
   C00006 + C04619 <=> C00080 + C00005 + C05753  (cytoplasm)
   Genes: fabG or efpI or ytkK

593. L-1-Pyrroline-3-hydroxy-5-carboxylate:NAD+ oxidoreductase
   2 C00001 + C00003 + C04281 <=> C00080 + C00004 + C05947  (cytoplasm)
   Genes: rocA or putC

594. L-erythro-4-Hydroxyglutamate:NAD+ oxidoreductase
   2 C00080 + C00004 + C05947 <=> C00001 + C00003 + C05938  (cytoplasm)
   Genes: rocA or putC

595. ADPribose ribophosphohydrolase
   C00001 + C00301 => C00020 + C00117  (cytoplasm)
   Genes: nudF

596. D-Ribose 1,5-phosphomutase
   C00620 <=> C00117  (cytoplasm)
   Genes: deoB

597. 5-Phosphoribosylamine:pyrophosphate phosphoribosyltransferase
   C00001 + C00064 + C00119 => C00013 + C00025 + C03090  (cytoplasm)
   Genes: purF

598. 5-Phospho-D-ribosylamine:glycine ligase (ADP-forming)
   C00002 + C00037 + C03090 => C00009 + C00080 + C00008 + C03838  (cytoplasm)
   Genes: purD

599. (3R)-3-Hydroxyoctanoyl-[acyl-carrier-protein]:NADP+ oxidoreductase
   C00006 + C04620 <=> C00080 + C00005 + C05750  (cytoplasm)
   Genes: fabG or efpI or ytkK

600. (3R)-3-Hydroxypalmitoyl-[acyl-carrier-protein]:NADP+ oxidoreductase
   C00006 + C04633 <=> C00080 + C00005 + C05762  (cytoplasm)
   Genes: fabG or efpI or ytkK

601. (3R)-3-Hydroxytetradecanoyl-[acyl-carrier-protein]:NADP+
   C00006 + C04688 <=> C00080 + C00005 + C05759  (cytoplasm)
   Genes: fabG or efpI or ytkK

602. Dodecanoyl-[acyl-carrier protein]:malonyl-CoA
   C00080 + C00004 + C05758 => C00003 + C05223  (cytoplasm)
   Genes: fabI or yrpB

603. dodecanoyl-[acyl-carrier-protein]:malonyl-[acyl-carrier-protein]
   C00080 + C01209 + C05223 => C00011 + C00229 + C05759  (cytoplasm)
   Genes: (fabHA and fabF) or (fabHB and fabF)

604. 2-methylbutanoyl-CoA:[acyl-carrier-protein] transferase, EC 2.3.1.0
   C00229 + C15980 <=> C00010 + cpd11495  (cytoplasm)
   Genes: fabD

605. 4-methyl-3-oxo-hexanoyl-ACP:malonyl-[acyl-carrier-protein] C-acyltransferase (decarboxylating), EC 2.3.1.0
   C00080 + C01209 + cpd11495 => C00011 + C00229 + cpd11496  (cytoplasm)
   Genes: (fabHA and fabF) or (fabHB and fabF)

606. 4-methyl-3-oxo-hexanoyl-ACP:NADP+ oxidoreductase, EC 1.1.1.0
   C00080 + C00005 + cpd11496 <=> C00006 + cpd11497  (cytoplasm)
   Genes: fabG or efpI or ytkK

607. 4-methyl-3-hydroxy-hexanoyl-ACP hydro-lyase, EC 4.2.1.0
   cpd11497 <=> C00001 + cpd11498  (cytoplasm)
   Genes: fabZ

608. 4-methyl-trans-hex-2-enoyl-ACP:NADP+ oxidoreductase (A-specific), EC 1.3.1.0
   C00080 + C00005 + cpd11498 => C00006 + cpd11499  (cytoplasm)
   Genes: fabL

609. 4-methyl-hexanoyl-ACP:malonyl-[acyl-carrier-protein] C-acyltransferase (decarboxylating), EC 2.3.1.0
   C00080 + C01209 + cpd11499 => C00011 + C00229 + cpd11500  (cytoplasm)
   Genes: (fabHA and fabF) or (fabHB and fabF)

610. 6-methyl-3-oxo-octanoyl-ACP:NADP+ oxidoreductase, EC 1.1.1.0
   C00080 + C00005 + cpd11500 <=> C00006 + cpd11501  (cytoplasm)
   Genes: fabG or efpI or ytkK

611. 6-methyl-3-hydroxy-octanoyl-ACP hydro-lyase, EC 4.2.1.0
   cpd11501 <=> C00001 + cpd11502  (cytoplasm)
   Genes: fabZ

612. 6-methyl-trans-oct-2-enoyl-ACP:NADP+ oxidoreductase (A-specific), EC 1.3.1.0
   C00080 + C00005 + cpd11502 => C00006 + cpd11503  (cytoplasm)
   Genes: fabL

613. 6-methyl-octanoyl-ACP:malonyl-[acyl-carrier-protein] C-acyltransferase (decarboxylating), EC 2.3.1.0
   C00080 + C01209 + cpd11503 => C00011 + C00229 + cpd11504  (cytoplasm)
   Genes: (fabHA and fabF) or (fabHB and fabF)

614. 8-methyl-3-oxo-decanoyl-ACP:NADP+ oxidoreductase, EC 1.1.1.0
   C00080 + C00005 + cpd11504 <=> C00006 + cpd11505  (cytoplasm)
   Genes: fabG or efpI or ytkK

615. 8-methyl-3-hydroxy-decanoyl-ACP hydro-lyase, EC 4.2.1.0
   cpd11505 <=> C00001 + cpd11506  (cytoplasm)
   Genes: fabZ

616. 8-methyl-trans-dec-2-enoyl-ACP:NADP+ oxidoreductase (A-specific), EC 1.3.1.0
   C00080 + C00005 + cpd11506 => C00006 + cpd11507  (cytoplasm)
   Genes: fabL

617. 8-methyl-decanoyl-ACP:malonyl-[acyl-carrier-protein] C-acyltransferase (decarboxylating), EC 2.3.1.0
   C00080 + C01209 + cpd11507 => C00011 + C00229 + cpd11508  (cytoplasm)
   Genes: (fabHA and fabF) or (fabHB and fabF)

618. 10-methyl-3-oxo-dodecanoyl-ACP:NADP+ oxidoreductase, EC 1.1.1.0
   C00080 + C00005 + cpd11508 <=> C00006 + cpd11509  (cytoplasm)
   Genes: fabG or efpI or ytkK

619. 10-methyl-3-hydroxy-dodecanoyl-ACP hydro-lyase, EC 4.2.1.0
   cpd11509 <=> C00001 + cpd11510  (cytoplasm)
   Genes: fabZ

620. 10-methyl-trans-dodec-2-enoyl-ACP:NADP+ oxidoreductase (A-specific), EC 1.3.1.0
   C00080 + C00005 + cpd11510 => C00006 + cpd11511  (cytoplasm)
   Genes: fabL

621. 10-methyl-dodecanoyl-ACP:malonyl-[acyl-carrier-protein] C-acyltransferase (decarboxylating), EC 2.3.1.0
   C00080 + C01209 + cpd11511 => C00011 + C00229 + cpd11512  (cytoplasm)
   Genes: (fabHA and fabF) or (fabHB and fabF)

622. 12-methyl-3-oxo-tetra-decanoyl-ACP:NADP+ oxidoreductase, EC 1.1.1.0
   C00080 + C00005 + cpd11512 <=> C00006 + cpd11513  (cytoplasm)
   Genes: fabG or efpI or ytkK

623. 12-methyl-3-hydroxy-tetra-decanoyl-ACP hydro-lyase, EC 4.2.1.0
   cpd11513 <=> C00001 + cpd11514  (cytoplasm)
   Genes: fabZ

624. 12-methyl-trans-tetra-dec-2-enoyl-ACP:NADP+ oxidoreductase (A-specific), EC 1.3.1.0
   C00080 + C00005 + cpd11514 => C00006 + cpd11515  (cytoplasm)
   Genes: fabL

625. 12-methyl-tetra-decanoyl-ACP:malonyl-[acyl-carrier-protein] C-acyltransferase (decarboxylating), EC 2.3.1.0
   C00080 + C01209 + cpd11515 => C00011 + C00229 + cpd11516  (cytoplasm)
   Genes: (fabHA and fabF) or (fabHB and fabF)

626. 14-methyl-3-oxo-hexa-decanoyl-ACP:NADP+ oxidoreductase, EC 1.1.1.0
   C00080 + C00005 + cpd11516 <=> C00006 + cpd11517  (cytoplasm)
   Genes: fabG or efpI or ytkK

627. 14-methyl-3-hydroxy-hexa-decanoyl-ACP hydro-lyase, EC 4.2.1.0
   cpd11517 <=> C00001 + cpd11518  (cytoplasm)
   Genes: fabZ

628. 14-methyl-trans-hexa-dec-2-enoyl-ACP:NADP+ oxidoreductase (A-specific), EC 1.3.1.0
   C00080 + C00005 + cpd11518 => C00006 + cpd11519  (cytoplasm)
   Genes: fabL

629. 14-methyl-hexa-decanoyl-ACP:[acyl-carrier-protein] transferase, EC 2.3.1.0
   C00010 + cpd11519 <=> C00229 + cpd11434  (cytoplasm)
   Genes: fabD

630. 3-methylbutanoyl-CoA:[acyl-carrier-protein] transferase, EC 2.3.1.0
   C00229 + C02939 <=> C00010 + cpd11520  (cytoplasm)
   Genes: fabD

631. 3-methylbutanoyl-ACP:malonyl-[acyl-carrier-protein] C-acyltransferase (decarboxylating), EC 2.3.1.0
   C00080 + C01209 + cpd11520 => C00011 + C00229 + cpd11521  (cytoplasm)
   Genes: (fabHA and fabF) or (fabHB and fabF)

632. 5-methyl-3-oxo-hexanoyl-ACP:NADP+ oxidoreductase, EC 1.1.1.0
   C00080 + C00005 + cpd11521 <=> C00006 + cpd11522  (cytoplasm)
   Genes: fabG or efpI or ytkK

633. 5-methyl-3-hydroxy-hexanoyl-ACP hydro-lyase, EC 4.2.1.0
   cpd11522 <=> C00001 + cpd11523  (cytoplasm)
   Genes: fabZ

634. 5-methyl-trans-hex-2-enoyl-ACP:NADP+ oxidoreductase (A-specific), EC 1.3.1.0
   C00080 + C00005 + cpd11523 => C00006 + cpd11524  (cytoplasm)
   Genes: fabL

635. 5-methyl-hexanoyl-ACP:malonyl-[acyl-carrier-protein] C-acyltransferase (decarboxylating), EC 2.3.1.0
   C00080 + C01209 + cpd11524 => C00011 + C00229 + cpd11525  (cytoplasm)
   Genes: (fabHA and fabF) or (fabHB and fabF)

636. 7-methyl-3-oxo-octanoyl-ACP:NADP+ oxidoreductase, EC 1.1.1.0
   C00080 + C00005 + cpd11525 <=> C00006 + cpd11526  (cytoplasm)
   Genes: fabG or efpI or ytkK

637. 7-methyl-3-hydroxy-octanoyl-ACP hydro-lyase, EC 4.2.1.0
   cpd11526 <=> C00001 + cpd11527  (cytoplasm)
   Genes: fabZ

638. 7-methyl-trans-oct-2-enoyl-ACP:NADP+ oxidoreductase (A-specific), EC 1.3.1.0
   C00080 + C00005 + cpd11527 => C00006 + cpd11528  (cytoplasm)
   Genes: fabL

639. 7-methyl-octanoyl-ACP:malonyl-[acyl-carrier-protein] C-acyltransferase (decarboxylating), EC 2.3.1.0
   C00080 + C01209 + cpd11528 => C00011 + C00229 + cpd11529  (cytoplasm)
   Genes: (fabHA and fabF) or (fabHB and fabF)

640. 9-methyl-3-oxo-decanoyl-ACP:NADP+ oxidoreductase, EC 1.1.1.0
   C00080 + C00005 + cpd11529 <=> C00006 + cpd11530  (cytoplasm)
   Genes: fabG or efpI or ytkK

641. 9-methyl-3-hydroxy-decanoyl-ACP hydro-lyase, EC 4.2.1.0
   cpd11530 <=> C00001 + cpd11531  (cytoplasm)
   Genes: fabZ

642. 9-methyl-trans-dec-2-enoyl-ACP:NADP+ oxidoreductase (A-specific), EC 1.3.1.0
   C00080 + C00005 + cpd11531 => C00006 + cpd11532  (cytoplasm)
   Genes: fabL

643. 9-methyl-decanoyl-ACP:malonyl-[acyl-carrier-protein] C-acyltransferase (decarboxylating), EC 2.3.1.0
   C00080 + C01209 + cpd11532 => C00011 + C00229 + cpd11533  (cytoplasm)
   Genes: (fabHA and fabF) or (fabHB and fabF)

644. 11-methyl-3-oxo-dodecanoyl-ACP:NADP+ oxidoreductase, EC 1.1.1.0
   C00080 + C00005 + cpd11533 <=> C00006 + cpd11534  (cytoplasm)
   Genes: fabG or efpI or ytkK

645. 11-methyl-3-hydroxy-dodecanoyl-ACP hydro-lyase, EC 4.2.1.0
   cpd11534 <=> C00001 + cpd11535  (cytoplasm)
   Genes: fabZ

646. 11-methyl-trans-dodec-2-enoyl-ACP:NADP+ oxidoreductase (A-specific), EC 1.3.1.0
   C00080 + C00005 + cpd11535 => C00006 + cpd11536  (cytoplasm)
   Genes: fabL

647. 11-methyl-dodecanoyl-ACP:malonyl-[acyl-carrier-protein] C-acyltransferase (decarboxylating), EC 2.3.1.0
   C00080 + C01209 + cpd11536 => C00011 + C00229 + cpd11537  (cytoplasm)
   Genes: (fabHA and fabF) or (fabHB and fabF)

648. 13-methyl-3-oxo-tetra-decanoyl-ACP:NADP+ oxidoreductase, EC 1.1.1.0
   C00080 + C00005 + cpd11537 <=> C00006 + cpd11538  (cytoplasm)
   Genes: fabG or efpI or ytkK

649. 13-methyl-3-hydroxy-tetra-decanoyl-ACP hydro-lyase, EC 4.2.1.0
   cpd11538 <=> C00001 + cpd11539  (cytoplasm)
   Genes: fabZ

650. 13-methyl-trans-tetra-dec-2-enoyl-ACP:NADP+ oxidoreductase (A-specific), EC 1.3.1.0
   C00080 + C00005 + cpd11539 => C00006 + cpd11540  (cytoplasm)
   Genes: fabL

651. 13-methyl-tetra-decanoyl-ACP:malonyl-[acyl-carrier-protein] C-acyltransferase (decarboxylating), EC 2.3.1.0
   C00080 + C01209 + cpd11540 => C00011 + C00229 + cpd11541  (cytoplasm)
   Genes: (fabHA and fabF) or (fabHB and fabF)

652. 15-methyl-3-oxo-hexa-decanoyl-ACP:NADP+ oxidoreductase, EC 1.1.1.0
   C00080 + C00005 + cpd11541 <=> C00006 + cpd11542  (cytoplasm)
   Genes: fabG or efpI or ytkK

653. 15-methyl-3-hydroxy-hexa-decanoyl-ACP hydro-lyase, EC 4.2.1.0
   cpd11542 <=> C00001 + cpd11543  (cytoplasm)
   Genes: fabZ

654. 15-methyl-trans-hexa-dec-2-enoyl-ACP:NADP+ oxidoreductase (A-specific), EC 1.3.1.0
   C00080 + C00005 + cpd11543 => C00006 + cpd11544  (cytoplasm)
   Genes: fabL

655. 15-methyl-hexa-decanoyl-ACP:[acyl-carrier-protein] transferase, EC 2.3.1.0
   C00010 + cpd11544 <=> C00229 + cpd11432  (cytoplasm)
   Genes: fabD

656. 2-methylpropionyl-CoA:[acyl-carrier-protein] transferase, EC 2.3.1.0
   C00630 + C00229 <=> C00010 + cpd11545  (cytoplasm)
   Genes: fabD

657. 2-methylpropionyl-ACP:malonyl-[acyl-carrier-protein] C-acyltransferase (decarboxylating), EC 2.3.1.0
   C00080 + C01209 + cpd11545 => C00011 + C00229 + cpd11546  (cytoplasm)
   Genes: (fabHA and fabF) or (fabHB and fabF)

658. 4-methyl-3-oxo-pentanoyl-ACP:NADP+ oxidoreductase, EC 1.1.1.0
   C00080 + C00005 + cpd11546 <=> C00006 + cpd11547  (cytoplasm)
   Genes: fabG or efpI or ytkK

659. 4-methyl-3-hydroxy-pentanoyl-ACP hydro-lyase, EC 4.2.1.0
   cpd11547 <=> C00001 + cpd11548  (cytoplasm)
   Genes: fabZ

660. 4-methyl-trans-pent-2-enoyl-ACP:NADP+ oxidoreductase (A-specific), EC 1.3.1.0
   C00080 + C00005 + cpd11548 => C00006 + cpd11549  (cytoplasm)
   Genes: fabL

661. 4-methyl-pentanoyl-ACP:malonyl-[acyl-carrier-protein] C-acyltransferase (decarboxylating), EC 2.3.1.0
   C00080 + C01209 + cpd11549 => C00011 + C00229 + cpd11550  (cytoplasm)
   Genes: (fabHA and fabF) or (fabHB and fabF)

662. 6-methyl-3-oxo-heptanoyl-ACP:NADP+ oxidoreductase, EC 1.1.1.0
   C00080 + C00005 + cpd11550 <=> C00006 + cpd11551  (cytoplasm)
   Genes: fabG or efpI or ytkK

663. 6-methyl-3-hydroxy-heptanoyl-ACP hydro-lyase, EC 4.2.1.0
   cpd11551 <=> C00001 + cpd11552  (cytoplasm)
   Genes: fabZ

664. 6-methyl-trans-hept-2-enoyl-ACP:NADP+ oxidoreductase (A-specific), EC 1.3.1.0
   C00080 + C00005 + cpd11552 => C00006 + cpd11553  (cytoplasm)
   Genes: fabL

665. 6-methyl-heptanoyl-ACP:malonyl-[acyl-carrier-protein] C-acyltransferase (decarboxylating), EC 2.3.1.0
   C00080 + C01209 + cpd11553 => C00011 + C00229 + cpd11554  (cytoplasm)
   Genes: (fabHA and fabF) or (fabHB and fabF)

666. 8-methyl-3-oxo-nonanoyl-ACP:NADP+ oxidoreductase, EC 1.1.1.0
   C00080 + C00005 + cpd11554 <=> C00006 + cpd11555  (cytoplasm)
   Genes: fabG or efpI or ytkK

667. 8-methyl-3-hydroxy-nonanoyl-ACP hydro-lyase, EC 4.2.1.0
   cpd11555 <=> C00001 + cpd11556  (cytoplasm)
   Genes: fabZ

668. 8-methyl-trans-non-2-enoyl-ACP:NADP+ oxidoreductase (A-specific), EC 1.3.1.0
   C00080 + C00005 + cpd11556 => C00006 + cpd11557  (cytoplasm)
   Genes: fabL

669. 8-methyl-nonanoyl-ACP:malonyl-[acyl-carrier-protein] C-acyltransferase (decarboxylating), EC 2.3.1.0
   C00080 + C01209 + cpd11557 => C00011 + C00229 + cpd11558  (cytoplasm)
   Genes: (fabHA and fabF) or (fabHB and fabF)

670. 10-methyl-3-oxo-undecanoyl-ACP:NADP+ oxidoreductase, EC 1.1.1.0
   C00080 + C00005 + cpd11558 <=> C00006 + cpd11559  (cytoplasm)
   Genes: fabG or efpI or ytkK

671. 10-methyl-3-hydroxy-undecanoyl-ACP hydro-lyase, EC 4.2.1.0
   cpd11559 <=> C00001 + cpd11560  (cytoplasm)
   Genes: fabZ

672. 10-methyl-trans-undec-2-enoyl-ACP:NADP+ oxidoreductase (A-specific), EC 1.3.1.0
   C00080 + C00005 + cpd11560 => C00006 + cpd11561  (cytoplasm)
   Genes: fabL

673. 10-methyl-undecanoyl-ACP:malonyl-[acyl-carrier-protein] C-acyltransferase (decarboxylating), EC 2.3.1.0
   C00080 + C01209 + cpd11561 => C00011 + C00229 + cpd11562  (cytoplasm)
   Genes: (fabHA and fabF) or (fabHB and fabF)

674. 12-methyl-3-oxo-tridecanoyl-ACP:NADP+ oxidoreductase, EC 1.1.1.0
   C00080 + C00005 + cpd11562 <=> C00006 + cpd11563  (cytoplasm)
   Genes: fabG or efpI or ytkK

675. 12-methyl-3-hydroxy-tridecanoyl-ACP hydro-lyase, EC 4.2.1.0
   cpd11563 <=> C00001 + cpd11564  (cytoplasm)
   Genes: fabZ

676. 12-methyl-trans-tridec-2-enoyl-ACP:NADP+ oxidoreductase (A-specific), EC 1.3.1.0
   C00080 + C00005 + cpd11564 => C00006 + cpd11565  (cytoplasm)
   Genes: fabL

677. 12-methyl-tridecanoyl-ACP:malonyl-[acyl-carrier-protein] C-acyltransferase (decarboxylating), EC 2.3.1.0
   C00080 + C01209 + cpd11565 => C00011 + C00229 + cpd11566  (cytoplasm)
   Genes: (fabHA and fabF) or (fabHB and fabF)

678. 14-methyl-3-oxo-pentadecanoyl-ACP:NADP+ oxidoreductase, EC 1.1.1.0
   C00080 + C00005 + cpd11566 <=> C00006 + cpd11567  (cytoplasm)
   Genes: fabG or efpI or ytkK

679. 14-methyl-3-hydroxy-pentadecanoyl-ACP hydro-lyase, EC 4.2.1.0
   cpd11567 <=> C00001 + cpd11568  (cytoplasm)
   Genes: fabZ

680. 14-methyl-trans-pentadec-2-enoyl-ACP:NADP+ oxidoreductase (A-specific), EC 1.3.1.0
   C00080 + C00005 + cpd11568 => C00006 + cpd11569  (cytoplasm)
   Genes: fabL

681. 14-methyl-pentadecanoyl-ACP:[acyl-carrier-protein] transferase, EC 2.3.1.0
   C00010 + cpd11569 <=> C00229 + cpd11441  (cytoplasm)
   Genes: fabD

682. 12-methyl-tetra-decanoyl-ACP:[acyl-carrier-protein] transferase, EC 2.3.1.0
   C00010 + cpd11515 <=> C00229 + cpd11439  (cytoplasm)
   Genes: fabD

683. 13-methyl-tetra-decanoyl-ACP:[acyl-carrier-protein] transferase, EC 2.3.1.0
   C00010 + cpd11540 <=> C00229 + cpd11437  (cytoplasm)
   Genes: fabD

684. 12-methyl-tridecanoyl-ACP:[acyl-carrier-protein] transferase, EC 2.3.1.0
   C00010 + cpd11565 <=> C00229 + cpd11435  (cytoplasm)
   Genes: fabD

685. tetradecanoyl-ACP:[acyl-carrier-protein] transferase
   C00010 + C05761 <=> C00229 + C02593  (cytoplasm)
   Genes: fabD

686. stearyl-ACP:[acyl-carrier-protein] transferase, EC 2.3.1.3
   C00010 + cpd11573 <=> C00229 + C00412  (cytoplasm)
   Genes: fabD

687. stearoyl-glycerol-3-phosphate O-acyltransferase, EC 2.3.1.15
   C00093 + C00412 => C00010 + cpd15329  (cytoplasm)
   Genes: plsX and plsY

688. stearoyl-1-acylglycerol-3-phosphate O-acyltransferase, EC 2.3.1.51
   C00412 + cpd15329 => C00010 + cpd15526  (cytoplasm)
   Genes: plsC

689. Phosphatidate phosphatase (n-C18:0), EC 3.1.3.4
   C00001 + cpd15526 => C00009 + C00080 + cpd15311  (cytoplasm)
   Genes: unpK

690. diacylglycerol kinase (n-C18:0), EC 2.7.1.107
   C00002 + cpd15311 => C00008 + cpd15526  (cytoplasm)
   Genes: unpK

691. stearoyl-UDP-glucosyltransferase (monoglucosyl)
   C00029 + cpd15311 <=> C00015 + cpd15739  (cytoplasm)
   Genes: ykoN

692. stearoyl-UDP-glucosyltransferase (diglucosyl)
   C00029 + cpd15739 <=> C00015 + cpd15730  (cytoplasm)
   Genes: ugtP

693. stearoyl-UDP-glucosyltransferase (triglucosyl)
   C00029 + cpd15730 <=> C00015 + cpd15709  (cytoplasm)

694. Poly(glycerol-phosphate) alpha-glucosyltransferase, EC 2.4.1.52
   45 C00029 + cpd15661 <=> 45 C00015 + cpd15662  (cytoplasm)
   Genes: tagE

695. Teichoic acid (glucose substituted) export, EC 3.6.3.40
   cpd15662 + cpd15666 <=> C00348 + cpd15669  (cytoplasm)
   Genes: tagH and tagG

696. UDP-N-acetylglucosamine:undecaprenylphosphate N-acetylglucosamine -1-phosphate transferase, EC 2.7.8.33
   C00043 + C00348 <=> C00105 + C01289  (cytoplasm)
   Genes: tagO

697. UMP transport in via proton symport
   C00080 [extracellular] + C00105 [extracellular] <=> C00080 [cytoplasm] + C00105 [cytoplasm]

698. Dodecanoyl-[acyl-carrier protein]: malonyl-CoA
   C00080 + C00005 + C05758 => C00006 + C05223  (cytoplasm)
   Genes: fabL

699. (3R)-3-Hydroxydodecanoyl-[acyl-carrier-protein]:NADP+ oxidoreductase
   C00006 + C05757 <=> C00080 + C00005 + C05756  (cytoplasm)
   Genes: fabG or efpI or ytkK

700. (S)-3-Hydroxydodecanoyl-CoA:NAD+ oxidoreductase
   C00003 + C05262 <=> C00080 + C00004 + C05263  (cytoplasm)
   Genes: fadN

701. Decanoyl-CoA:acetyl-CoA C-acyltransferase
   C00024 + C05274 <=> C00010 + C05263  (cytoplasm)
   Genes: fadA or yhfS or mmgA

702. 3-methylbutanoyl-CoA:enzyme N6-(dihydrolipoyl)lysine
   C15973 + C02939 <=> C00010 + C15975  (cytoplasm)
   Genes: bkdB

703. Acetyl-CoA:L-2,3,4,5-tetrahydrodipicolinate N2-acetyltransferase
   C00001 + C00024 + C03972 <=> C00010 + C05539  (cytoplasm)
   Genes: dapH

704. Hexanoyl-CoA:acetyl-CoA C-acyltransferase
   C00024 + C05270 <=> C00010 + C05267  (cytoplasm)
   Genes: fadA or yhfS or mmgA

705. (S)-Hydroxyoctanoyl-CoA:NAD+ oxidoreductase
   C00003 + C05266 <=> C00080 + C00004 + C05267  (cytoplasm)
   Genes: fadN

706. Hexanoyl-[acyl-carrier protein]:malonyl-CoA
   C00080 + C00004 + C05748 => C00003 + C05749  (cytoplasm)
   Genes: fabI or yrpB

707. hexanoyl-[acyl-carrier protein]:malonyl-[acyl-carrier-protein]
   C00080 + C01209 + C05749 => C00011 + C00229 + C05750  (cytoplasm)
   Genes: (fabHA and fabF) or (fabHB and fabF)

708. (R)-Malate:NAD+ oxidoreductase (decarboxylating)
   C00003 + C00497 => C00011 + C00022 + C00004  (cytoplasm)
   Genes: ycsA

709. Octanoyl-[acyl-carrier protein]:malonyl-CoA
   C00080 + C00004 + C05751 => C00003 + C05752  (cytoplasm)
   Genes: fabI or yrpB

710. glycine synthase
   C00003 + C00037 + C00101 => C00011 + C00014 + C00004 + C00143  (cytoplasm)
   Genes: gcvPB and gcvPA and gcvT and gcvH

711. 5,10-Methylenetetrahydrofolate:dUMP C-methyltransferase
   C00143 + C00365 => C00415 + C00364  (cytoplasm)
   Genes: thyA or thyB

712. Thymidylate 5'-phosphohydrolase
   C00001 + C00364 => C00009 + C00080 + C00214  (cytoplasm)
   Genes: yfkN or pynN

713. Hexanoyl-[acyl-carrier protein]:oxoacyl- and enoyl-reducing and
   C00080 + C00005 + C05748 => C00006 + C05749  (cytoplasm)
   Genes: fabL

714. (R)-2,3-Dihydroxy-3-methylpentanoate:NADP+ oxidoreductase
   C00006 + C06007 <=> C00080 + C00005 + C14463  (cytoplasm)
   Genes: ilvC

715. Octanoyl-[acyl-carrier protein]:malonyl-CoA
   C00080 + C00005 + C05751 => C00006 + C05752  (cytoplasm)
   Genes: fabL

716. 1-Deoxy-D-xylulose-5-phosphate isomeroreductase
   C00006 + C11434 <=> C00080 + C00005 + C11437  (cytoplasm)
   Genes: dxr

717. Octanoyl-[acyl-carrier protein]:malonyl-[acyl-carrier-protein]
   C00080 + C01209 + C05752 => C00011 + C00229 + C05753  (cytoplasm)
   Genes: (fabHA and fabF) or (fabHB and fabF)

718. Decanoyl-[acyl-carrier protein]:malonyl-CoA
   C00080 + C00004 + C05754 => C00003 + C05755  (cytoplasm)
   Genes: fabI or yrpB

719. Decanoyl-[acyl-carrier protein]:malonyl-[acyl-carrier-protein]
   C00080 + C01209 + C05755 => C00011 + C00229 + C05756  (cytoplasm)
   Genes: (fabHA and fabF) or (fabHB and fabF)

720. Prephenate:NAD+ oxidoreductase(decarboxylating)
   C00003 + C00254 => C00011 + C00004 + C01179  (cytoplasm)
   Genes: tyrA

721. Tetradecanoyl-[acyl-carrier protein]:malonyl-CoA
   C00080 + C00004 + C05760 => C00003 + C05761  (cytoplasm)
   Genes: fabI or yrpB

722. 3-Hydroxy-2-methylpropanoate:NAD+ oxidoreductase
   C00003 + C06001 <=> C00080 + C00004 + C06002  (cytoplasm)
   Genes: yfjR

723. Decanoyl-[acyl-carrier protein]:malonyl-CoA
   C00080 + C00005 + C05754 => C00006 + C05755  (cytoplasm)
   Genes: fabL

724. nitric oxide, NADPH2:oxygen oxidoreductase
   2 C00007 + C00005 + 2 C00533 <=> C00080 + C00006 + 2 C00244  (cytoplasm)
   Genes: hmpA

725. Tetradecanoyl-[acyl-carrier protein]:malonyl-CoA
   C00080 + C00005 + C05760 => C00006 + C05761  (cytoplasm)
   Genes: fabL

726. D-glucitol:NADP+ oxidoreductase
   C00006 + C00794 <=> C00080 + C00005 + C00247  (cytoplasm)

727. Tetradecanoyl-[acyl-carrier protein]:malonyl-[acyl-carrier-protein]
   C00080 + C01209 + C05761 => C00011 + C00229 + C05762  (cytoplasm)
   Genes: (fabHA and fabF) or (fabHB and fabF)

728. Hexadecanoyl-[acyl-carrier protein]:malonyl-CoA
   C00080 + C00004 + C05763 => C00003 + C05764  (cytoplasm)
   Genes: fabI or yrpB

729. 3-Oxooctodecanoyl-ACP:malonyl-[acyl-carrier-protein] C-acyltransferase (decarboxylating), EC 2.3.1.0
   C00080 + C01209 + C05764 => C00011 + C00229 + cpd11570  (cytoplasm)
   Genes: (fabHA and fabF) or (fabHB and fabF)

730. 3-Hydroxyoctodecanoyl-ACP:NADP+ oxidoreductase, EC 1.1.1.0
   C00080 + C00005 + cpd11570 <=> C00006 + cpd11571  (cytoplasm)
   Genes: fabG or efpI or ytkK

731. trans-Octodec-2-enoyl-ACP hydro-lyase, EC 4.2.1.0
   cpd11571 <=> C00001 + cpd11572  (cytoplasm)
   Genes: fabZ

732. (S)-Malate hydro-lyase
   C00149 <=> C00001 + C00122  (cytoplasm)
   Genes: fumC

733. N-(L-Argininosuccinate) arginie-lyase
   C03406 <=> C00122 + C00062  (cytoplasm)
   Genes: argH

734. rxn04712
   C00122 + C14098 => C14115  (cytoplasm)
   Genes: splB

735. fumarate transport in/out via proton symport, EC 2.A.56.-.-
   C00080 [extracellular] + C00122 [extracellular] <=> C00080 [cytoplasm] + C00122 [cytoplasm]
   Genes: dctB and dctP

736. Hexadecanoyl-[acyl-carrier protein:malonyl-CoA
   C00080 + C00005 + C05763 => C00006 + C05764  (cytoplasm)
   Genes: fabL

737. 5,6,7,8-tetrahydropteridine:NADPH+ oxidoreductase
   C00006 + C05650 <=> C00080 + C00005 + C05649  (cytoplasm)
   Genes: hypO or ydgI or ydfN or noxC

738. Octaprenyl-hydroxybenzoate decarboxylase
   C00080 + C05809 => C00011 + C05810  (cytoplasm)
   Genes: ubiX

739. Galactitol-1-phosphate:NAD oxidoreductase
   C00003 + C06311 <=> C00080 + C00004 + C01097  (cytoplasm)

740. ATP:D-tagatose-6-phosphate 1-phosphotransferase
   C00002 + C01097 => C00008 + C03785  (cytoplasm)
   Genes: pfkA or fruK

741. rxn03906
   2 C00080 + C00007 + C00004 + C03203 => C00001 + C00011 + C00003 + C03012  (cytoplasm)
   Genes: flvM

742. myo-Inositol 1-phosphate phosphahydrolase
   C00001 + C01177 => C00009 + C00080 + C00137  (cytoplasm)
   Genes: suhB

743. 1-Deoxy-D-xylulose-5-phosphate pyruvate-lyase (carboxylating)
   C00080 + C00022 + C00118 => C00011 + C11437  (cytoplasm)
   Genes: dxs

744. FMNH2:NADP+ oxidoreductase
   C00080 + C00005 + C00061 => C00006 + C01847  (cytoplasm)
   Genes: nfrAA or hypO or ydgI or ydfN or noxC

745. L-Arginine,NADPH:oxygen oxidoreductase (nitric-oxide-forming), EC 1.14.13.39
   3 C00007 + C00005 + 2 C00062 <=> 2 C00001 + C00080 + C00006 + 2 C00327 + 2 C00533  (cytoplasm)
   Genes: nosA

746. myo-Inositol 4-phosphate phosphahydrolase
   C00001 + C03546 => C00009 + C00080 + C00137  (cytoplasm)
   Genes: suhB

747. reduced-riboflavin:NADP+ oxidoreductase
   C00080 + C00255 + C00005 => C00006 + C01007  (cytoplasm)
   Genes: nfrAA or hypO or nfrAB or ydgI or ydfN or noxC

748. nitric oxide, NAD(P)H2:oxygen oxidoreductase
   2 C00007 + C00004 + 2 C00533 <=> C00080 + C00003 + 2 C00244  (cytoplasm)
   Genes: hmpA

749. rxn04456
   C00080 + C12248 => C00011 + C02350  (cytoplasm)

750. allantoin transport in via proton symport
   C00080 [extracellular] + C02350 [extracellular] <=> C00080 [cytoplasm] + C02350 [cytoplasm]
   Genes: pucI

751. rxn04457
   C00080 + C12248 => C00011 + C02348  (cytoplasm)

752. salicylate,NADH:oxygen oxidoreductase
   2 C00080 + C00007 + C00004 + C14088 => C00001 + C00011 + C00003 + C02923  (cytoplasm)
   Genes: flvM

753. 1D-myo-Inositol 3-phosphate phosphahydrolase
   C00001 + C04006 => C00009 + C00080 + C00137  (cytoplasm)
   Genes: suhB

754. salicylate,NADH:oxygen oxidoreductase
   2 C00080 + C00007 + C00004 + C14109 => C00001 + C00011 + C00003 + C14110  (cytoplasm)
   Genes: flvM

755. Xanthosine-5'-phosphate:L-glutamine amido-ligase (AMP-forming)
   C00001 + C00064 + C00002 + C00655 => C00013 + C00080 + C00025 + C00020 + C00144  (cytoplasm)
   Genes: guaA

756. GMP transport via proton symport
   C00080 [extracellular] + C00144 [extracellular] <=> C00080 [cytoplasm] + C00144 [cytoplasm]

757. salicylate,NADH:oxygen oxidoreductase
   2 C00080 + C00007 + C00004 + C14103 => C00001 + C00011 + C00003 + C06730  (cytoplasm)
   Genes: flvM

758. Nicotinamide amidohydrolase
   C00001 + C00153 => C00014 + C00253  (cytoplasm)
   Genes: pncA or yaaI

759. Nicotinate D-ribonucleoside:orthophosphate ribosyltransferase
   C00009 + C05841 <=> C00620 + C00253  (cytoplasm)
   Genes: pupG or deoD

760. NACUP
   C00253 [extracellular] <=> C00253 [cytoplasm]

761. N-Ribosylnicotinamide:orthophosphate ribosyltransferase
   C00009 + C03150 <=> C00620 + C00153  (cytoplasm)
   Genes: pupG or deoD

762. Purine nucleoside:orthophosphate ribosyltransferase
   C00009 + C00080 + C15586 <=> C00620 + C15587  (cytoplasm)
   Genes: deoD or pupG

763. Beta-cystathionase
   C00001 + C02291 => C00014 + C00022 + C00155  (cytoplasm)
   Genes: metC

764. S-Adenosyl-L-methionine:L-homocysteine S-methyltransferase
   C00019 + C00155 => C00080 + C00073 + C00021  (cytoplasm)
   Genes: ybgG

765. (S)-3-hydroxyacyl-CoA:NAD+ oxidoreductase
   C00003 + C14145 <=> C00080 + C00004 + C02232  (cytoplasm)
   Genes: fadN

766. dimethyallyl diphosphate:NADP+ oxidoreductase
   C00080 + C00005 + C11811 => C00001 + C00006 + C00235  (cytoplasm)
   Genes: ispH

767. Isopentenyl-diphosphate delta3-delta2-isomerase
   C00129 <=> C00235  (cytoplasm)
   Genes: fni

768. Dimethylallyl-diphosphate:isopentenyl-diphosphate
   C00129 + C00235 => C00013 + C00341  (cytoplasm)
   Genes: ispA

769. Geranyl-diphosphate:isopentenyl-diphosphate geranyltrans-transferase
   C00129 + C00341 => C00013 + C00448  (cytoplasm)
   Genes: ispA

770. Pyrophosphate transport in via proton symport
   C00013 [extracellular] + 2 C00080 [extracellular] <=> C00013 [cytoplasm] + 2 C00080 [cytoplasm]

771. 2,3-diketo-5-methylthiopentyl-1-phosphate enolase
   C00080 + C15651 => C15650  (cytoplasm)
   Genes: mtnW

772. rxn05116
   C00080 + C07335 => C00011 + C11638  (cytoplasm)

773. rxn07434
   C00080 + C00068 + C00671 => C00011 + C15978  (cytoplasm)
   Genes: bkdAB and bkdAA

774. rxn07435
   C15972 + C15978 <=> C00068 + C15979  (cytoplasm)
   Genes: bkdAB and bkdAA

775. enzyme N6-(dihydrolipoyl)lysine:NAD+ oxidoreductase
   C00003 + C15973 <=> C00080 + C00004 + C15972  (cytoplasm)
   Genes: pdhD or lpdV

776. ATP:lipoate adenylyltransferase
   C00080 + C00002 + C00725 => C00013 + C16238  (cytoplasm)
   Genes: lipM

777. rxn00418, EC 2.7.7.-
   C00080 + C00002 + C00065 => C00013 + C05820  (cytoplasm)
   Genes: aadK

778. ammonium-hydroxide:NADP+ oxidoreductase, EC 1.6.6.-, 1.7.1.15, 1.7.1.4
   5 C00080 + 3 C00004 + C00088 => 2 C00001 + C00014 + 3 C00003  (cytoplasm)
   Genes: nasE and nasD and nasC and nasB

779. CYSTATHIONINE-BETA-SYNTHASE-RXN
   C00155 + C00065 <=> C00001 + C02291  (cytoplasm)
   Genes: mccA

780. 4-Hydroxybenzoyl-CoA hydrolase
   C00001 + C02949 => C00080 + C00010 + C00156  (cytoplasm)
   Genes: yneP

781. acetyl-CoA:phosphinothricin N-acetyltransferase
   C00024 + C05042 <=> C00010 + C17952  (cytoplasm)
   Genes: ywnH

782. FACOAL140(ISO), EC 6.2.1.3
   C00080 + C00002 + C00010 + cpd11430 => C00013 + C00020 + cpd11435  (cytoplasm)
   Genes: lcfB or lcfA or ldeI or yhfT or pksJ or ydaB

783. isotetradecanoyl-glycerol-3-phosphate O-acyltransferase, EC 2.3.1.15
   C00093 + cpd11435 => C00010 + cpd15673  (cytoplasm)
   Genes: plsX and plsY

784. isotetradecanoyl-1-acylglycerol-3-phosphate O-acyltransferase, EC 2.3.1.51
   cpd11435 + cpd15673 => C00010 + cpd15679  (cytoplasm)
   Genes: plsC